# Cardiolipin Biosynthesis CL(i-13:0/a-17:0/i-12:0/a-15:0) (SMP0056020, PW056938)

Organism: Homo sapiens
Category: Disease

## Reactions
1. NADH + Dihydroxyacetone phosphate + Hydrogen Ion => NAD + Glycerol 3-phosphate; enzyme: Glycerol-3-phosphate dehydrogenase [NAD(+)], cytoplasmic (GPD1)
2. Isotridecanoyl-CoA + Glycerol 3-phosphate => Coenzyme A + LPA(i-13:0/0:0); enzyme: Glycerol-3-phosphate acyltransferase 1, mitochondrial (GPAM)
3. Anteisoheptadecanoyl-CoA + LPA(i-13:0/0:0) => Coenzyme A + PA(i-13:0/a-17:0); enzyme: 1-acyl-sn-glycerol-3-phosphate acyltransferase epsilon (AGPAT5)
4. Cytidine triphosphate + PA(i-13:0/a-17:0) => CDP-DG(i-13:0/a-17:0) + Pyrophosphate; enzyme: Phosphatidate cytidylyltransferase 2 (CDS2); EC 2.7.7.41
5. CDP-DG(i-13:0/a-17:0) + Glycerol 3-phosphate => Cytidine monophosphate + PGP(i-13:0/a-17:0); enzyme: CDP-diacylglycerol--glycerol-3-phosphate 3-phosphatidyltransferase, mitochondrial (PGS1); EC 2.7.8.5
6. Water + PGP(i-13:0/a-17:0) => PG(i-13:0/a-17:0) + Phosphate; enzyme: Phosphatidylglycerophosphatase and protein-tyrosine phosphatase 1 (PTPMT1)
7. CDP-DG(i-12:0/a-15:0) + PG(i-13:0/a-17:0) => Cytidine monophosphate + CL(i-13:0/a-17:0/i-12:0/a-15:0); enzyme: Cardiolipin synthase (CRLS1)

## Linked pathways
Glycolysis via Dihydroxyacetone phosphate

## Proteins
Phosphatidate cytidylyltransferase 2 (CDS2, O95674); Cardiolipin synthase (CRLS1, Q9UJA2); CDP-diacylglycerol--glycerol-3-phosphate 3-phosphatidyltransferase, mitochondrial (PGS1, Q32NB8); Glycerol-3-phosphate acyltransferase 1, mitochondrial (GPAM, Q9HCL2); Glycerol-3-phosphate dehydrogenase [NAD(+)], cytoplasmic (GPD1, P21695); Phosphatidylglycerophosphatase and protein-tyrosine phosphatase 1 (PTPMT1, Q8WUK0); 1-acyl-sn-glycerol-3-phosphate acyltransferase epsilon (AGPAT5, Q9NUQ2)

## Metabolites
Anteisoheptadecanoyl-CoA; CDP-DG(i-12:0/a-15:0); CDP-DG(i-13:0/a-17:0); CL(i-13:0/a-17:0/i-12:0/a-15:0); Coenzyme A; Cytidine monophosphate; Cytidine triphosphate; Dihydroxyacetone phosphate; Glycerol 3-phosphate; Hydrogen Ion; Isotridecanoyl-CoA; LPA(i-13:0/0:0); NAD; NADH; PA(i-13:0/a-17:0); PG(i-13:0/a-17:0); PGP(i-13:0/a-17:0); Phosphate; Pyrophosphate; Water

## Summary
Cardiolipin (CL) is an important component of the inner mitochondrial membrane where it constitutes about 20% of the total lipid composition. It is essential for the optimal function of numerous enzymes that are involved in mitochondrial energy metabolism. (Wikipedia) Cardiolipin biosynthesis occurs mainly in the mitochondria, but there also exists an alternative synthesis route for CDP-diacylglycerol that takes place in the endoplasmic reticulum. This second route may supplement this pathway. All membrane-localized enzymes are coloured dark green in the image. First, dihydroxyacetone phosphate (or glycerone phosphate) from glycolysis is used by the cytosolic enzyme glycerol-3-phosphate dehydrogenase [NAD(+)] to synthesize sn-glycerol 3-phosphate. Second, the mitochondrial outer membrane enzyme glycerol-3-phosphate acyltransferase esterifies an acyl-group to the sn-1 position of sn-glycerol 3-phosphate to form 1-acyl-sn-glycerol 3-phosphate (lysophosphatidic acid or LPA). Third, the enzyme 1-acyl-sn-glycerol-3-phosphate acyltransferase converts LPA into phosphatidic acid (PA or 1,2-diacyl-sn-glycerol 3-phosphate) by esterifying an acyl-group to the sn-2 position of the glycerol backbone. PA is then transferred to the inner mitochondrial membrane to continue cardiolipin synthesis. Fourth, magnesium-dependent phosphatidate cytidylyltransferase catalyzes the conversion of PA into CDP-diacylglycerol. Fifth, CDP-diacylglycerol--glycerol-3-phosphate 3-phosphatidyltransferase synthesizes phosphatidylglycerophosphate (PGP). Sixth, phosphatidylglycerophosphatase and protein-tyrosine phosphatase dephosphorylates PGP to form phosphatidylglycerol (PG). Last, cardiolipin synthase catalyzes the synthesis of cardiolipin by transferring a phosphatidyl group from a second CDP-diacylglycerol to PG. It requires a divalent metal cation cofactor. Newly synthesized cardiolipins undergo remodeling, a process carried out by the enzyme tafazzin. A mutated tafazzin gene disrupts this post-synthetic remodeling and causes Barth syndrome (BTHS), an X-linked human disease (PMID: 16973164). BTHS patients seem to lack acyl specificity and consequently, many potential cardiolipin species can exist (PMID: 16226238).

## References
PMID 16678169, PMID 21173190, PMID 22409430, PMID 18238778, PMID 16460752, PMID 24549054, PMID 7772607, PMID 14702039, PMID 17974005